OptFlux repository model iND750: Cysteine Metabolism
Organism: Saccharomyces cerevisiae S288C
9 reactions and 9 genes.

- ATP + H+ + Sulfate => Adenosine 5'-phosphosulfate + Diphosphate in the cytosol. sulfate adenylyltransferase (EC 2.7.7.4), encoded by MET3 [YJR010W].
- Adenosine 5'-phosphosulfate + ATP => ADP + H+ + 3'-Phosphoadenylyl sulfate in the cytosol. adenylyl-sulfate kinase (EC 2.7.1.25), encoded by MET14 [YKL001C].
- 3'-Phosphoadenylyl sulfate + Reduced thioredoxin => 2 H+ + Adenosine 3',5'-bisphosphate + Sulfite + Oxidized thioredoxin in the cytosol. phosphoadenylyl-sulfate reductase (thioredoxin) (EC 1.8.4.8), encoded by MET16 [YPR167C].
- H2O + Adenosine 3',5'-bisphosphate => AMP + Phosphate in the cytosol. _3',5'-bisphosphate nucleotidase (EC 3.1.3.7), encoded by MET22 [YOL064C].
- 3 H2O + Hydrogen sulfide + 3 Nicotinamide adenine dinucleotide phosphate <=> 5 H+ + 3 Nicotinamide adenine dinucleotide phosphate - reduced + Sulfite in the cytosol. sulfite reductase (NADPH2) (EC 1.8.2.2), encoded by (MET5 [YJR137C]) or (MET10 [YFR030W]).
- ADP + H+ + Sulfate <=> Adenosine 5'-phosphosulfate + Phosphate in the cytosol. sulfate adenylyltransferase (ADP) (EC 2.7.7.5), encoded by APA1 [YCL050C].
- Acetyl-CoA + L-Serine => O-Acetyl-L-serine + Coenzyme A in the cytosol. serine O-acetyltransferase, irreversible (EC 2.3.1.30), no gene assigned.
- O-Acetyl-L-serine + Hydrogen sulfide => Acetate + L-Cysteine + H+ in the cytosol. cysteine synthase (EC 2.5.1.47, 2.5.1.65), encoded by MCY1 [YGR012W].
- ATP + L-Cysteine + tRNA(Cys) => AMP + L-Cysteinyl-tRNA(Cys) + Diphosphate in the cytosol. Cysteinyl-tRNA synthetase (EC 6.1.1.16), encoded by CRS1 [YNL247W].

Genes: MET14, MET22, MCY1, CRS1, MET16, MET3, APA1, MET5, MET10